One subsystem of iML1515_updated (SchubertP/DeleteriousGenes), a genome-scale metabolic model of Escherichia coli str. K-12 substr. MG1655: 12 reactions and 14 genes.

1. Glucose 6-phosphate dehydrogenase, EC 1.1.1.363, 1.1.1.49
   D-Glucose 6-phosphate + Nicotinamide adenine dinucleotide phosphate <=> 6-phospho-D-glucono-1,5-lactone + H+ + Nicotinamide adenine dinucleotide phosphate - reduced  (cytosol)
   Genes: zwf [b1852]
   Rhea 15841, 15842; KEGG R00835; MetaNetX MNXR99907

2. 6-phosphogluconolactonase, EC 3.1.1.31
   6-phospho-D-glucono-1,5-lactone + H2O => 6-Phospho-D-gluconate + H+  (cytosol)
   Genes: pgl [b0767]
   Rhea 12556, 12557; KEGG R02035; MetaNetX MNXR102539

3. 6-phosphogluconate dehydratase, EC 4.2.1.12
   6-Phospho-D-gluconate => 2-Dehydro-3-deoxy-D-gluconate 6-phosphate + H2O  (cytosol)
   Genes: edd [b1851]
   Rhea 17277, 17278; KEGG R02036; MetaNetX MNXR97898

4. 2-dehydro-3-deoxy-phosphogluconate aldolase, EC 4.1.2.14, 4.1.2.55
   2-Dehydro-3-deoxy-D-gluconate 6-phosphate => Glyceraldehyde 3-phosphate + Pyruvate  (cytosol)
   Genes: eda [b1850]
   Rhea 17089, 17090; KEGG R05605; MetaNetX MNXR97897

5. Transaldolase, EC 2.2.1.2
   Glyceraldehyde 3-phosphate + Sedoheptulose 7-phosphate <=> D-Erythrose 4-phosphate + D-Fructose 6-phosphate  (cytosol)
   Genes: talB [b0008] or talA [b2464]
   Rhea 17053, 17054; KEGG R01827; MetaNetX MNXR104715

6. Sedoheptulose 1,7-bisphosphate D-glyceraldehyde-3-phosphate-lyase, EC 4.1.2.13
   Sedoheptulose 1,7-bisphosphate <=> Dihydroxyacetone phosphate + D-Erythrose 4-phosphate  (cytosol)
   Genes: fbaA [b2925]
   Rhea 30167, 30168; KEGG R01829; MetaNetX MNXR99461

7. Transketolase, EC 2.2.1.1
   D-Erythrose 4-phosphate + D-Xylulose 5-phosphate <=> D-Fructose 6-phosphate + Glyceraldehyde 3-phosphate  (cytosol)
   Genes: tktA [b2935] or tktB [b2465]
   Rhea 27626, 27627; KEGG R01830; MetaNetX MNXR104869

8. Transketolase, EC 2.2.1.1
   Alpha-D-Ribose 5-phosphate + D-Xylulose 5-phosphate <=> Glyceraldehyde 3-phosphate + Sedoheptulose 7-phosphate  (cytosol)
   Genes: tktA [b2935] or tktB [b2465]
   MetaNetX MNXR104868

9. Phosphofructokinase (s7p), EC 2.7.1.11
   ATP + Sedoheptulose 7-phosphate => ADP + H+ + Sedoheptulose 1,7-bisphosphate  (cytosol)
   Genes: pfkA [b3916]
   Rhea 31443, 31444; KEGG R01843; MetaNetX MNXR102510

10. Phosphogluconate dehydrogenase, EC 1.1.1.351, 1.1.1.44
   6-Phospho-D-gluconate + Nicotinamide adenine dinucleotide phosphate => CO2 + Nicotinamide adenine dinucleotide phosphate - reduced + D-Ribulose 5-phosphate  (cytosol)
   Genes: gnd [b2029]
   Rhea 10116, 10117; KEGG R01528; MetaNetX MNXR100389

11. Ribulose 5-phosphate 3-epimerase, EC 5.1.3.1
   D-Ribulose 5-phosphate <=> D-Xylulose 5-phosphate  (cytosol)
   Genes: rpe [b3386]
   Rhea 13677, 13678; KEGG R01529; MetaNetX MNXR104083

12. Ribose-5-phosphate isomerase, EC 5.3.1.6
   Alpha-D-Ribose 5-phosphate <=> D-Ribulose 5-phosphate  (cytosol)
   Genes: rpiA [b2914] or rpiB [b4090]
   MetaNetX MNXR104084

Genes: pfkA, eda, pgl, rpe, talB, talA, tktA, tktB, edd, gnd, zwf, fbaA, rpiA, rpiB

Subsystem: Pentose Phosphate Pathway